AGORA2 Enterococcus faecium VRE 110: Drug metabolism
Organism: Enterococcus faecium VRE 110
4 reactions and 2 genes.

1. Chloramphenicol Microbiota nitroreduction (CAP_NR)
   Chloramphenicol + H+ + NADPH <-> H2O + NADP+ + Nitrosochloramphenicol  (cytosol)
   Genes: 1157473.3.885.peg

2. Clonazepam Microbiota nitroreduction (CZP_NR)
   Clonazepam + 3 H+ + 3 NADPH <-> 7-Aminoclonazepam + 2 H2O + 3 NADP+  (cytosol)
   Genes: 1157473.3.885.peg

3. Cytidine Deaminase (Gemcitabine) (DFDCYTDD)
   Gemcitabine + H2O + H+ -> 2,2-Difluorodeoxyuridine + Ammonium  (cytosol)
   Genes: 1157473.3.648.peg

4. Nitrazepam Microbiota nitroreduction (NZP_NR)
   3 H+ + 3 NADPH + Nitrazepam, Benzalin, Neozepam <-> 7-Amino Nitrozepam + 2 H2O + 3 NADP+  (cytosol)
   Genes: 1157473.3.885.peg